One subsystem of bin_38 (msysbio/microbetag), a genome-scale metabolic model of an organism or community that the file does not name: 6 reactions and 7 genes.
The model file names no subsystems; reactions are grouped by the subsystem or pathway that their identifiers have in BiGG, VMH, KEGG or MetaCyc, so a group may be only a fragment of its pathway.

1. dTTP:alpha-D-glucose-1-phosphate thymidylyltransferase, EC 2.7.7.24
   Glucose-1-phosphate + TTP → PPi + dTDPglucose  (cytosol)
   Genes: bin_38.peg.2363

2. dTDPglucose 4,6-hydro-lyase, EC 4.2.1.46
   dTDPglucose → H2O + dTDP-4-oxo-6-deoxy-D-glucose  (cytosol)
   Genes: bin_38.peg.2362

3. dTDP-4-dehydro-6-deoxy-D-glucose 3,5-epimerase, EC 5.1.3.13
   dTDP-4-oxo-6-deoxy-D-glucose ⇌ dTDP-4-oxo-L-rhamnose  (cytosol)
   Genes: bin_38.peg.2364

4. dTDP-6-deoxy-L-mannose:NADP+ 4-oxidoreductase, EC 1.1.1.133
   dTDP-rhamnose + NADP ⇌ NADPH + H+ + dTDP-4-oxo-L-rhamnose  (cytosol)
   Genes: bin_38.peg.2365

5. 1D-myo-Inositol 3-phosphate phosphohydrolase, EC 3.1.3.25
   Inositol 3-phosphate + H2O → Phosphate + L-Inositol  (cytosol)
   Genes: bin_38.peg.99

6. ATP:D-glucose 6-phosphotransferase, EC 2.7.1.1, 2.7.1.2
   ATP + D-Glucose → ADP + H+ + D-glucose-6-phosphate  (cytosol)
   Genes: bin_38.peg.29 or bin_38.peg.3079

Subsystem: Streptomycin biosynthesis